One subsystem of P_copri_DSM18205 (cumbof/muODE), a genome-scale metabolic model of an organism or community that the file does not name: 21 reactions and 3 genes.

- CoA + 3-Oxoadipyl-CoA -> Acetyl-CoA + Succinyl-CoA in the cytosol. Succinyl-CoA:acetyl-CoA C-acyltransferase (EC 2.3.1.16, 2.3.1.9), encoded by NZ_GG662010_1_112 or NZ_GG662010_1_115.
- 2 Acetyl-CoA <-> CoA + Acetoacetyl-CoA in the cytosol. Acetyl-CoA:acetyl-CoA C-acetyltransferase (EC 2.3.1.16, 2.3.1.9), encoded by NZ_GG662010_1_112 or NZ_GG662010_1_115.
- 2 H+ + NADPH + Acetoacetyl-CoA -> NADP + 3-Hydroxybutanoyl-CoA in the cytosol. (S)-3-Hydroxybutanoyl-CoA:NADP+ oxidoreductase (EC 1.1.1.157), encoded by NZ_GG662010_1_110.
- Acetyl-CoA + Propionyl-CoA <-> CoA + 2-Methylacetoacetyl-CoA in the cytosol. acetyl-CoA:propanoyl-CoA 2-C-acetyltransferase (EC 2.3.1.16, 2.3.1.9), encoded by NZ_GG662010_1_112 or NZ_GG662010_1_115.
- Acetyl-CoA + Butyryl-CoA <-> CoA + 3-Oxohexanoyl-CoA in the cytosol. butanoyl-CoA:acetyl-CoA C-butanoyltransferase (EC 2.3.1.16, 2.3.1.9), encoded by NZ_GG662010_1_112 or NZ_GG662010_1_115.
- Acetyl-CoA + Octanoyl-CoA <-> CoA + 3-Oxodecanoyl-CoA in the cytosol. Octanoyl-CoA:acetyl-CoA C-acyltransferase (EC 2.3.1.16, 2.3.1.9), encoded by NZ_GG662010_1_112 or NZ_GG662010_1_115.
- Acetyl-CoA + Myristoyl-CoA <-> CoA + 3-Oxopalmitoyl-CoA in the cytosol. myristoyl-CoA:acetylCoA C-myristoyltransferase (EC 2.3.1.16, 2.3.1.9), encoded by NZ_GG662010_1_112 or NZ_GG662010_1_115.
- Acetyl-CoA + Decanoyl-CoA <-> CoA + 3-Oxododecanoyl-CoA in the cytosol. Decanoyl-CoA:acetyl-CoA C-acyltransferase (EC 2.3.1.16, 2.3.1.9), encoded by NZ_GG662010_1_112 or NZ_GG662010_1_115.
- Acetyl-CoA + Hexanoyl-CoA <-> CoA + 3-Oxooctanoyl-CoA in the cytosol. Hexanoyl-CoA:acetyl-CoA C-acyltransferase (EC 2.3.1.16, 2.3.1.9), encoded by NZ_GG662010_1_112 or NZ_GG662010_1_115.
- CoA + Benzoyl acetyl-CoA <-> H+ + Acetyl-CoA + Benzoyl-CoA in the cytosol. rxn03796 (EC 2.3.1.16, 2.3.1.9), encoded by NZ_GG662010_1_112 or NZ_GG662010_1_115.
- Acetyl-CoA + Acyl-CoA <-> CoA + 3-Oxoacyl-CoA in the cytosol. Acyl-CoA:acetyl-CoA C-acyltransferase (EC 2.3.1.16, 2.3.1.9), encoded by NZ_GG662010_1_112 or NZ_GG662010_1_115.
- Acetyl-CoA + Lauroyl-CoA <-> CoA + 3-Oxotetradecanoyl-CoA in the cytosol. Lauroyl-CoA:acetyl-CoA C-acyltransferase (EC 2.3.1.16, 2.3.1.9), encoded by NZ_GG662010_1_112 or NZ_GG662010_1_115.
- Acetyl-CoA + OPC6-CoA <-> CoA + 3-Oxo-OPC8-CoA in the cytosol. rxn07681 (EC 2.3.1.16, 2.3.1.9), encoded by NZ_GG662010_1_112 or NZ_GG662010_1_115.
- Acetyl-CoA + OPC4-CoA <-> CoA + 3-Oxo-OPC6-CoA in the cytosol. rxn07685 (EC 2.3.1.16, 2.3.1.9), encoded by NZ_GG662010_1_112 or NZ_GG662010_1_115.
- Acetyl-CoA + (+)-7-Isojasmonic acid CoA <-> CoA + 3-Oxo-OPC4-CoA in the cytosol. rxn07689 (EC 2.3.1.16, 2.3.1.9), encoded by NZ_GG662010_1_112 or NZ_GG662010_1_115.
- Acetyl-CoA + (4Z,7Z,10Z,13Z,16Z,19Z)-Docosahexaenoyl-CoA <-> CoA + (6Z,9Z,12Z,15Z,18Z,21Z)-3-Oxotetracosahexa-6,9,12,15,18,21-enoyl-CoA in the cytosol. rxn07727 (EC 2.3.1.16, 2.3.1.9), encoded by NZ_GG662010_1_112 or NZ_GG662010_1_115.
- Acetyl-CoA + (4Z,7Z,10Z,13Z,16Z)-Docosapentaenoyl-CoA <-> CoA + (6Z,9Z,12Z,15Z,18Z)-3-Oxotetracosapenta-6,9,12,15,18-enoyl-CoA in the cytosol. rxn07743 (EC 2.3.1.16, 2.3.1.9), encoded by NZ_GG662010_1_112 or NZ_GG662010_1_115.
- CoA + 7-Methyl-3-oxo-6-octenoyl-CoA <-> Acetyl-CoA + 5-Methylhex-4-enoyl-CoA in the cytosol. 7-methyl-3-oxo-6-octenoyl-CoA:acetyl-CoA C-acyltransferase (EC 2.3.1.16, 2.3.1.9), encoded by NZ_GG662010_1_112 or NZ_GG662010_1_115.
- CoA + 5-Methyl-3-oxo-4-hexenoyl-CoA <-> H+ + Acetyl-CoA + Dimethylacryloyl-CoA in the cytosol. 3-methylcrotonyl-CoA:acetyl-CoA C-acyltransferase (EC 2.3.1.16, 2.3.1.9), encoded by NZ_GG662010_1_112 or NZ_GG662010_1_115.
- CoA + 3alpha,7alpha-Dihydroxy-5beta-24-oxocholestanoyl-CoA -> Propionyl-CoA + Chenodeoxyglycocholoyl-CoA in the cytosol. acetyl-CoA C-acyltransferase, putative / 3-ketoacyl-CoA thiolase, putative (EC 2.3.1.16, 2.3.1.9), encoded by NZ_GG662010_1_112 or NZ_GG662010_1_115.
- CoA + 3-Oxostearoyl-CoA -> H+ + Acetyl-CoA + Palmitoyl-CoA in the cytosol. 3-ketoacyl-CoA thiolase (EC 2.3.1.16, 2.3.1.9), encoded by NZ_GG662010_1_112 or NZ_GG662010_1_115.

Genes: NZ_GG662010_1_112, NZ_GG662010_1_115, NZ_GG662010_1_110

Subsystem: polyhydroxybutanoate biosynthesis